KBase model GCF_000213805.1: Lysine degradation
Organism: Pseudomonas fulva 12-X
5 reactions and 6 genes.
The model file names no subsystems; reactions are grouped by the subsystem or pathway that their identifiers have in BiGG, VMH, KEGG or MetaCyc, so a group may be only a fragment of its pathway.

1. glutarate-semialdehyde:NAD+ oxidoreductase, EC 1.2.1.20
   H2O + NAD + 5-Oxopentanoate => NADH + 2 H+ + Glutarate  (cytosol)
   Genes: PSEFU_RS01105

2. 6-Amino-2-oxohexanoate cyclation
   2-Oxo-6-aminocaproate => H2O + H+ + delta1-Piperideine-2-carboxylate  (cytosol)

3. L-Pipecolate:oxygen 1,6-oxidoreductase, EC 1.5.3.7
   O2 + L-Pipecolate => H2O2 + H+ + delta1-Piperideine-6-L-carboxylate  (cytosol)
   Genes: PSEFU_RS06405

4. Butanoyl-CoA:(acceptor) 2,3-oxidoreductase, EC 1.3.1.44, 1.3.8.1
   NADH + H+ + Crotonyl-CoA => NAD + Butyryl-CoA  (cytosol)
   Genes: PSEFU_RS13380 and PSEFU_RS17335 and PSEFU_RS21035

5. N6-(L-1,3-Dicarboxypropyl)-L-lysine:NAD+ oxidoreductase, EC 1.5.1.9
   H2O + NAD + Saccharopine <=> NADH + L-Glutamate + H+ + 2-Aminoadipate 6-semialdehyde  (cytosol)
   Genes: PSEFU_RS04420